Pathway: Metabolic pathways - Bordetella petrii (part 3 of 9)
KEGG pathway bpt01100
Organism: Bordetella petrii (Prokaryotes > Bacteria > Betaproteobacteria > Bordetella)
Projected from a reference pathway through KEGG orthologs, so not all of it need apply to this organism.

Tryptophan biosynthesis, chorismate => tryptophan (module M00023, complete in this genome)
Step 1: Chorismate <=> Anthranilate. Chorismate + Ammonia <=> Anthranilate + Pyruvate + H2O (R00985, EC 4.1.3.27). Catalysed by anthranilate synthase component I: trpE (Bpet0320); anthranilate synthase component II: trpG (Bpet0319). Alternatively: Chorismate + L-Glutamine <=> Anthranilate + Pyruvate + L-Glutamate (R00986, EC 4.1.3.27). Catalysed by anthranilate synthase component I: trpE; anthranilate synthase component II: trpG.
Step 2: Anthranilate <=> N-(5-Phospho-D-ribosyl)anthranilate. N-(5-Phospho-D-ribosyl)anthranilate + Diphosphate <=> Anthranilate + 5-Phospho-alpha-D-ribose 1-diphosphate (R01073, EC 2.4.2.18). Catalysed by anthranilate phosphoribosyltransferase: trpD (Bpet0318).
Step 3: N-(5-Phospho-D-ribosyl)anthranilate <=> 1-(2-Carboxyphenylamino)-1-deoxy-D-ribulose 5-phosphate (R03509, EC 5.3.1.24). Catalysed by phosphoribosylanthranilate isomerase: trpF (Bpet2842).
Step 4: 1-(2-Carboxyphenylamino)-1-deoxy-D-ribulose 5-phosphate <=> Indoleglycerol phosphate. 1-(2-Carboxyphenylamino)-1-deoxy-D-ribulose 5-phosphate <=> Indoleglycerol phosphate + CO2 + H2O (R03508, EC 4.1.1.48). Catalysed by indole-3-glycerol phosphate synthase: trpC (Bpet0317).
Step 5: Indoleglycerol phosphate <=> L-Tryptophan. L-Serine + Indoleglycerol phosphate <=> L-Tryptophan + D-Glyceraldehyde 3-phosphate + H2O (R02722, EC 4.2.1.20). Catalysed by tryptophan synthase alpha chain: trpA (Bpet1738); tryptophan synthase beta chain: trpB (Bpet1737).

Ornithine biosynthesis, glutamate => ornithine (module M00028, complete in this genome)
Step 1: L-Glutamate <=> N-Acetyl-L-glutamate. Acetyl-CoA + L-Glutamate <=> CoA + N-Acetyl-L-glutamate (R00259, EC 2.3.1.1). Catalysed by glutamate N-acetyltransferase / amino-acid N-acetyltransferase: argJ (Bpet0541); amino-acid N-acetyltransferase: Bpet1964.
Step 2: N-Acetyl-L-glutamate <=> N-Acetyl-L-glutamate 5-phosphate. ATP + N-Acetyl-L-glutamate <=> ADP + N-Acetyl-L-glutamate 5-phosphate (R02649, EC 2.7.2.8). Catalysed by acetylglutamate kinase: argB (Bpet0434).
Step 3: N-Acetyl-L-glutamate 5-phosphate <=> N-Acetyl-L-glutamate 5-semialdehyde. N-Acetyl-L-glutamate 5-semialdehyde + Orthophosphate + NADP+ <=> N-Acetyl-L-glutamate 5-phosphate + NADPH + H+ (R03443, EC 1.2.1.38). Catalysed by N-acetyl-gamma-glutamyl-phosphate reductase: argC1 (Bpet0595), argC2 (Bpet4147).
Step 4: N-Acetyl-L-glutamate 5-semialdehyde <=> N-Acetylornithine. N-Acetylornithine + 2-Oxoglutarate <=> N-Acetyl-L-glutamate 5-semialdehyde + L-Glutamate (R02283, EC 2.6.1.11). Catalysed by acetylornithine/N-succinyldiaminopimelate aminotransferase: argM1.
Step 5: N-Acetylornithine <=> L-Ornithine. N-Acetylornithine + H2O <=> Acetate + L-Ornithine (R00669, EC 3.5.1.16). Catalysed by acetylornithine deacetylase: argE1 (Bpet1736), argE2 (Bpet2443), argE3 (Bpet4884). Alternatively: N-Acetylornithine + L-Glutamate <=> L-Ornithine + N-Acetyl-L-glutamate (R02282, EC 2.3.1.35). Catalysed by glutamate N-acetyltransferase / amino-acid N-acetyltransferase: argJ.

Glyoxylate cycle (module M00012, complete in this genome)
Step 1: Acetyl-CoA + Oxaloacetate <=> Citrate. Reaction R00351 (Bpet1284, gltA, Bpet2878, Bpet3784, prpC), as in step 1 of module M00009.
Step 2: Citrate <=> cis-Aconitate. Reaction R01325 (acnA2, acnB), as in step 2 of module M00009.
Step 3: cis-Aconitate <=> Isocitrate. Reaction R01900 (acnA2, acnB), as in step 2 of module M00009.
Step 4: Isocitrate <=> Glyoxylate. Isocitrate <=> Succinate + Glyoxylate (R00479, EC 4.1.3.1). Catalysed by isocitrate/methylisocitrate lyase: aceA.
Step 5: Acetyl-CoA + Glyoxylate <=> (S)-Malate. (S)-Malate + CoA <=> Acetyl-CoA + H2O + Glyoxylate (R00472, EC 2.3.3.9). Catalysed by malate synthase: glcB (Bpet4866).
Step 6: (S)-Malate <=> Oxaloacetate. Reaction R00342 (mdh1), as in step 10 of module M00009.

Threonine biosynthesis, aspartate => homoserine => threonine (module M00018, complete in this genome)
Step 1: L-Aspartate <=> 4-Phospho-L-aspartate. Reaction R00480 (lysC), as in step 1 of module M00016.
Step 2: 4-Phospho-L-aspartate <=> L-Aspartate 4-semialdehyde. Reaction R02291 (asd), as in step 2 of module M00016.
Step 3: L-Aspartate 4-semialdehyde <=> L-Homoserine. L-Homoserine + NAD+ <=> L-Aspartate 4-semialdehyde + NADH + H+ (R01773, EC 1.1.1.3). Catalysed by homoserine dehydrogenase: hom (Bpet2747). Alternatively: L-Homoserine + NADP+ <=> L-Aspartate 4-semialdehyde + NADPH + H+ (R01775, EC 1.1.1.3). Catalysed by homoserine dehydrogenase: hom.
Step 4: L-Homoserine <=> O-Phospho-L-homoserine. ATP + L-Homoserine <=> ADP + O-Phospho-L-homoserine (R01771, EC 2.7.1.39). Catalysed by phosphoserine / homoserine phosphotransferase: Bpet1373; homoserine kinase type II: thrB (Bpet3045).
Step 5: O-Phospho-L-homoserine <=> L-Threonine. O-Phospho-L-homoserine + H2O <=> L-Threonine + Orthophosphate (R01466, EC 4.2.3.1). Catalysed by threonine synthase: thrC (Bpet2746).

Denitrification, nitrate => nitrogen (module M00529, complete in this genome)
Step 1: Nitrate <=> Nitrite. Nitrite + Acceptor + H2O <=> Nitrate + Reduced acceptor (R00798, EC 1.7.99.-). Catalysed by nitrate reductase / nitrite oxidoreductase, alpha subunit: narG1 (Bpet3827), narG2 (Bpet4989); nitrate reductase / nitrite oxidoreductase, beta subunit: narH1 (Bpet3826), narH2 (Bpet4990); assimilatory nitrate reductase catalytic subunit: nasA (Bpet3638); nitrate reductase gamma subunit: narI1 (Bpet3824), narI2 (Bpet4992); nitrate reductase (cytochrome): napA (Bpet4079); nitrate reductase (cytochrome), electron transfer subunit: napB (Bpet4082).
Alternative to step 1: Nitrate <=> Nitrite. 2 Ferrocytochrome + Nitrate <=> 2 Ferricytochrome + Nitrite + H2O (R03071, EC 1.9.6.1). Catalysed by nitrate reductase (cytochrome): napA.
Step 2: Nitrite <=> Nitric oxide. Nitric oxide + H2O + Ferricytochrome c <=> Nitrite + Ferrocytochrome c + H+ (R00783, EC 1.7.2.1). Catalysed by nitrite reductase (NO-forming) / hydroxylamine reductase: nirS (Bpet4054). Alternatively: Nitric oxide + H2O + Oxidized azurin <=> Nitrite + Reduced azurin + H+ (R00785, EC 1.7.2.1). Catalysed by nitrite reductase (NO-forming) / hydroxylamine reductase: nirS.
Step 3: Nitric oxide <=> Nitrous oxide. 2 Nitric oxide + 2 Ferrocytochrome c + 2 H+ <=> Nitrous oxide + 2 Ferricytochrome c + H2O (R00294, EC 1.7.2.5). Catalysed by nitric oxide reductase subunit C: norC (Bpet4050); nitric oxide reductase subunit B: Bpet3560, norB (Bpet4049).
Step 4: Nitrous oxide <=> Nitrogen. Nitrogen + 2 Ferricytochrome c + H2O <=> Nitrous oxide + 2 Ferrocytochrome c + 2 H+ (R02804, EC 1.7.2.4). Catalysed by nitrous-oxide reductase: nosZ (Bpet4339).

Adenine ribonucleotide degradation, AMP => Urate (module M00958, complete in this genome)
Step 1: AMP <=> IMP. Reaction R00181. No gene is listed for this step.
Step 2: IMP <=> Inosine. IMP + H2O <=> Inosine + Orthophosphate (R01126, EC 3.1.3.5). Catalysed by 5'-nucleotidase: Bpet4512; 5'/3'-nucleotidase: surE (Bpet2549).
Step 3: From the substrate of step 1: AMP <=> Adenosine. AMP + H2O <=> Adenosine + Orthophosphate (R00183, EC 3.1.3.5). Catalysed by 5'-nucleotidase: Bpet4512; 5'/3'-nucleotidase: surE.
Step 4: Adenosine <=> Inosine. Adenosine + H2O <=> Inosine + Ammonia (R01560, EC 3.5.4.4). Catalysed by purine-nucleoside/S-methyl-5'-thioadenosine phosphorylase / adenosine deaminase: Bpet1848.
Step 5: Inosine <=> Hypoxanthine. Inosine + Orthophosphate <=> Hypoxanthine + alpha-D-Ribose 1-phosphate (R01863, EC 2.4.2.1). Catalysed by purine-nucleoside/S-methyl-5'-thioadenosine phosphorylase / adenosine deaminase: Bpet1848.
Step 6: Hypoxanthine <=> Xanthine. Hypoxanthine + NAD+ + H2O <=> Xanthine + NADH + H+ (R01768, EC 1.17.1.4). Catalysed by xanthine dehydrogenase YagR molybdenum-binding subunit: yagR (Bpet3934); xanthine dehydrogenase YagS FAD-binding subunit: yagS (Bpet3935); xanthine dehydrogenase YagT iron-sulfur-binding subunit: yagT (Bpet3936).
Step 7: Xanthine <=> Urate. Xanthine + NAD+ + H2O <=> Urate + NADH + H+ (R02103, EC 1.17.1.4). Catalysed by xanthine dehydrogenase YagR molybdenum-binding subunit: yagR; xanthine dehydrogenase YagS FAD-binding subunit: yagS; xanthine dehydrogenase YagT iron-sulfur-binding subunit: yagT.

Guanine ribonucleotide biosynthesis, IMP => GDP,GTP (module M00050, complete in this genome)
Step 1: IMP <=> Xanthosine 5'-phosphate. IMP + NAD+ + H2O <=> Xanthosine 5'-phosphate + NADH + H+ (R01130, EC 1.1.1.205). Catalysed by IMP dehydrogenase: guaB (Bpet2084).
Step 2: Xanthosine 5'-phosphate <=> GMP. ATP + Xanthosine 5'-phosphate + Ammonia <=> AMP + Diphosphate + GMP (R01230, EC 6.3.5.2). Catalysed by GMP synthase (glutamine-hydrolysing): guaA (Bpet2085), Bpet2517. Alternatively: ATP + Xanthosine 5'-phosphate + L-Glutamine + H2O <=> AMP + Diphosphate + GMP + L-Glutamate (R01231, EC 6.3.5.2). Catalysed by GMP synthase (glutamine-hydrolysing): guaA, Bpet2517.
Step 3: GMP <=> GDP. ATP + GMP <=> ADP + GDP (R00332, EC 2.7.4.8). Catalysed by guanylate kinase: gmk (Bpet2248).
Step 4: GDP <=> GTP. ATP + GDP <=> ADP + GTP (R00330, EC 2.7.4.6). Catalysed by nucleoside-diphosphate kinase: ndk.

Pyrimidine ribonucleotide biosynthesis, UMP => UDP/UTP,CDP/CTP (module M00052, complete in this genome)
Step 1: UMP <=> UDP. ATP + UMP <=> ADP + UDP (R00158, EC 2.7.4.22). Catalysed by uridylate kinase: pyrH (Bpet2533).
Step 2: UDP <=> UTP. ATP + UDP <=> ADP + UTP (R00156, EC 2.7.4.6). Catalysed by nucleoside-diphosphate kinase: ndk.
Step 3: UTP <=> CTP. ATP + UTP + Ammonia <=> ADP + Orthophosphate + CTP (R00571, EC 6.3.4.2). Catalysed by CTP synthase: pyrG (Bpet1800). Alternatively: ATP + UTP + L-Glutamine + H2O <=> ADP + Orthophosphate + CTP + L-Glutamate (R00573, EC 6.3.4.2). Catalysed by CTP synthase: pyrG.
Step 4: CTP <=> CDP. ATP + CDP <=> ADP + CTP (R00570, EC 2.7.4.6). Catalysed by nucleoside-diphosphate kinase: ndk.

Ectoine biosynthesis, aspartate => ectoine (module M00033, complete in this genome)
Step 1: L-Aspartate <=> 4-Phospho-L-aspartate. Reaction R00480 (lysC), as in step 1 of module M00016.
Step 2: 4-Phospho-L-aspartate <=> L-Aspartate 4-semialdehyde. Reaction R02291 (asd), as in step 2 of module M00016.
Step 3: L-Aspartate 4-semialdehyde <=> L-2,4-Diaminobutanoate. L-Glutamate + L-Aspartate 4-semialdehyde <=> 2-Oxoglutarate + L-2,4-Diaminobutanoate (R06977, EC 2.6.1.76). Catalysed by diaminobutyrate-2-oxoglutarate transaminase: ectB (Bpet1982).
Step 4: L-2,4-Diaminobutanoate <=> N(gamma)-Acetyldiaminobutyrate. L-2,4-Diaminobutanoate + Acetyl-CoA <=> N(gamma)-Acetyldiaminobutyrate + CoA (R06978, EC 2.3.1.178). Catalysed by L-2,4-diaminobutyric acid acetyltransferase: ectA (Bpet1981).
Step 5: N(gamma)-Acetyldiaminobutyrate <=> Ectoine. N(gamma)-Acetyldiaminobutyrate <=> H2O + Ectoine (R06979, EC 4.2.1.108). Catalysed by L-ectoine synthase: ectC (Bpet1983).

ADP-LDmanHep biosynthesis, sedoheptulose-7P => ADP-LDmanHep (module M00064, complete in this genome)
Step 1: Sedoheptulose 7-phosphate <=> D-glycero-beta-D-manno-Heptose 7-phosphate (R05645, EC 5.3.1.28). Catalysed by D-sedoheptulose 7-phosphate isomerase: Bpet0438.
Step 2: D-glycero-beta-D-manno-Heptose 7-phosphate <=> D-glycero-beta-D-manno-Heptose 1,7-bisphosphate. ATP + D-glycero-beta-D-manno-Heptose 7-phosphate <=> ADP + D-glycero-beta-D-manno-Heptose 1,7-bisphosphate (R05646, EC 2.7.1.167). Catalysed by D-glycero-beta-D-manno-heptose-7-phosphate kinase: rfaE (Bpet1894).
Step 3: D-glycero-beta-D-manno-Heptose 1,7-bisphosphate <=> D-glycero-beta-D-manno-Heptose 1-phosphate. D-glycero-beta-D-manno-Heptose 1,7-bisphosphate + H2O <=> D-glycero-beta-D-manno-Heptose 1-phosphate + Orthophosphate (R05647, EC 3.1.3.82). Catalysed by D-glycero-D-manno-heptose 1,7-bisphosphate phosphatase: Bpet0777, Bpet2384.
Step 4: D-glycero-beta-D-manno-Heptose 1-phosphate <=> ADP-D-glycero-beta-D-manno-heptose. ATP + D-glycero-beta-D-manno-Heptose 1-phosphate <=> Diphosphate + ADP-D-glycero-beta-D-manno-heptose (R05644, EC 2.7.7.70). Catalysed by D-glycero-beta-D-manno-heptose 1-phosphate adenylyltransferase: Bpet0486.
Step 5: ADP-D-glycero-beta-D-manno-heptose <=> ADP-L-glycero-beta-D-manno-heptose (R05176, EC 5.1.3.20). Catalysed by ADP-L-glycero-D-manno-heptose 6-epimerase: rfaD (Bpet1895).

Tyrosine degradation, tyrosine => homogentisate (module M00044, complete in this genome)
Step 1: L-Tyrosine <=> 3-(4-Hydroxyphenyl)pyruvate. L-Tyrosine + 2-Oxoglutarate <=> 3-(4-Hydroxyphenyl)pyruvate + L-Glutamate (R00734, EC 2.6.1.1, 2.6.1.57, 2.6.1.9). Catalysed by aspartate aminotransferase: Bpet3801, aspC (Bpet4447); histidinol-phosphate aminotransferase: hisC1, hisC2, hisC3; aromatic-amino-acid transaminase: tyrB (Bpet2781).
Step 2: 3-(4-Hydroxyphenyl)pyruvate <=> Homogentisate. 3-(4-Hydroxyphenyl)pyruvate + Oxygen <=> Homogentisate + CO2 (R02521, EC 1.13.11.27). Catalysed by 4-hydroxyphenylpyruvate dioxygenase: bllY (Bpet0681).
Step 3: Homogentisate <=> 4-Maleylacetoacetate. Homogentisate + Oxygen <=> 4-Maleylacetoacetate (R02519, EC 1.13.11.5). Catalysed by homogentisate 1,2-dioxygenase: hmgA (Bpet4016).
Step 4: 4-Maleylacetoacetate <=> 4-Fumarylacetoacetate (R03181, EC 5.2.1.2). Catalysed by maleylacetoacetate isomerase: Bpet0513, Bpet3146.
Step 5: 4-Fumarylacetoacetate <=> Acetoacetate + Fumarate. Acetoacetate + Fumarate <=> 4-Fumarylacetoacetate + H2O (R01364, EC 3.7.1.2). Catalysed by fumarylacetoacetase: fahA (Bpet4017).

NAD biosynthesis, aspartate => quinolinate => NAD (module M00115, complete in this genome)
Step 1: L-Aspartate <=> Iminoaspartate. L-Aspartate + Oxygen <=> Iminoaspartate + Hydrogen peroxide (R00481, EC 1.4.3.16). Catalysed by L-aspartate oxidase: nadB (Bpet4878).
Step 2: Iminoaspartate <=> Quinolinate. Quinolinate + 2 H2O + Orthophosphate <=> Iminoaspartate + Glycerone phosphate (R04292, EC 2.5.1.72). Catalysed by quinolinate synthase: nadA (Bpet4877).
Step 3: Quinolinate <=> Nicotinate D-ribonucleotide. Nicotinate D-ribonucleotide + Diphosphate + CO2 <=> Quinolinate + 5-Phospho-alpha-D-ribose 1-diphosphate (R03348, EC 2.4.2.19). Catalysed by nicotinate-nucleotide pyrophosphorylase (carboxylating): nadC (Bpet0626).
Step 4: Nicotinate D-ribonucleotide <=> Deamino-NAD+. ATP + Nicotinate D-ribonucleotide <=> Diphosphate + Deamino-NAD+ (R03005, EC 2.7.7.18). Catalysed by nicotinate-nucleotide adenylyltransferase: nadD (Bpet3102).
Step 5: Deamino-NAD+ <=> NAD+. ATP + Deamino-NAD+ + L-Glutamine + H2O <=> AMP + Diphosphate + NAD+ + L-Glutamate (R00257, EC 6.3.5.1). Catalysed by NAD+ synthase (glutamine-hydrolysing): nadE (Bpet2868).

Pentose phosphate pathway, non-oxidative phase, fructose-6P => ribose-5P (module M00007, complete in this genome)
Step 1: D-Fructose 6-phosphate + D-Glyceraldehyde 3-phosphate <=> D-Erythrose 4-phosphate + D-Xylulose 5-phosphate (R01067, EC 2.2.1.1). Catalysed by transketolase: tktA (Bpet3624).
Step 2: D-Erythrose 4-phosphate + D-Fructose 6-phosphate <=> Sedoheptulose 7-phosphate + D-Glyceraldehyde 3-phosphate. Sedoheptulose 7-phosphate + D-Glyceraldehyde 3-phosphate <=> D-Erythrose 4-phosphate + D-Fructose 6-phosphate (R08575, EC 2.2.1.2). Catalysed by transaldolase: talB (Bpet3545).
Step 3: Sedoheptulose 7-phosphate + D-Glyceraldehyde 3-phosphate <=> D-Ribose 5-phosphate + D-Xylulose 5-phosphate (R01641, EC 2.2.1.1). Catalysed by transketolase: tktA.
Step 4: D-Xylulose 5-phosphate <=> D-Ribulose 5-phosphate. D-Ribulose 5-phosphate <=> D-Xylulose 5-phosphate (R01529, EC 5.1.3.1). Catalysed by ribulose-phosphate 3-epimerase: rpe (Bpet0322).
Step 5: D-Ribulose 5-phosphate <=> D-Ribose 5-phosphate. D-Ribose 5-phosphate <=> D-Ribulose 5-phosphate (R01056, EC 5.3.1.6). Catalysed by ribose 5-phosphate isomerase A: rpiA (Bpet1957).

Coenzyme A biosynthesis, pantothenate => CoA (module M00120, complete in this genome)
Step 1: Pantothenate <=> D-4'-Phosphopantothenate. ATP + Pantothenate <=> ADP + D-4'-Phosphopantothenate (R03018, EC 2.7.1.33). Catalysed by type III pantothenate kinase: baf (Bpet4810).
Step 2: D-4'-Phosphopantothenate <=> (R)-4'-Phosphopantothenoyl-L-cysteine. CTP + D-4'-Phosphopantothenate + L-Cysteine <=> CMP + Diphosphate + (R)-4'-Phosphopantothenoyl-L-cysteine (R04231, EC 6.3.2.5). Catalysed by phosphopantothenoylcysteine decarboxylase / phosphopantothenate---cysteine ligase: dfp (Bpet2816).
Step 3: (R)-4'-Phosphopantothenoyl-L-cysteine <=> Pantetheine 4'-phosphate. (R)-4'-Phosphopantothenoyl-L-cysteine <=> Pantetheine 4'-phosphate + CO2 (R03269, EC 4.1.1.36). Catalysed by phosphopantothenoylcysteine decarboxylase / phosphopantothenate---cysteine ligase: dfp.
Step 4: Pantetheine 4'-phosphate <=> Dephospho-CoA. ATP + Pantetheine 4'-phosphate <=> Diphosphate + Dephospho-CoA (R03035, EC 2.7.7.3). Catalysed by pantetheine-phosphate adenylyltransferase: coaD (Bpet3973).
Step 5: Dephospho-CoA <=> CoA. ATP + Dephospho-CoA <=> ADP + CoA (R00130, EC 2.7.1.24). Catalysed by dephospho-CoA kinase: coaE (Bpet0533).

Biotin biosynthesis, pimeloyl-ACP/CoA => biotin (module M00123, complete in this genome)
Step 1: Pimeloyl-[acyl-carrier protein] <=> 8-Amino-7-oxononanoate. Pimeloyl-[acyl-carrier protein] + L-Alanine <=> 8-Amino-7-oxononanoate + Acyl-carrier protein + CO2 (R10124, EC 2.3.1.47). Catalysed by 8-amino-7-oxononanoate synthase: bioF (Bpet0010), wcbT (Bpet2310).
Step 2: New starting compound: Pimeloyl-CoA <=> 8-Amino-7-oxononanoate. Pimeloyl-CoA + L-Alanine <=> 8-Amino-7-oxononanoate + CoA + CO2 (R03210, EC 2.3.1.47). Catalysed by 8-amino-7-oxononanoate synthase: bioF, wcbT.
Step 3: 8-Amino-7-oxononanoate <=> 7,8-Diaminononanoate. S-Adenosyl-L-methionine + 8-Amino-7-oxononanoate <=> S-Adenosyl-4-methylthio-2-oxobutanoate + 7,8-Diaminononanoate (R03231, EC 2.6.1.62). Catalysed by adenosylmethionine---8-amino-7-oxononanoate aminotransferase: bioA (Bpet0011).
Step 4: 7,8-Diaminononanoate <=> Dethiobiotin. ATP + 7,8-Diaminononanoate + CO2 <=> ADP + Orthophosphate + Dethiobiotin (R03182, EC 6.3.3.3). Catalysed by dethiobiotin synthetase: bioD (Bpet0009).
Step 5: Dethiobiotin <=> Biotin. Dethiobiotin + Sulfur donor + 2 S-Adenosyl-L-methionine + 2 e- + 2 H+ <=> Biotin + 2 L-Methionine + 2 5'-Deoxyadenosine (R01078, EC 2.8.1.6). Catalysed by biotin synthase: bioB (Bpet3663).

Molybdenum cofactor biosynthesis, GTP => molybdenum cofactor (module M00880, complete in this genome)
Step 1: GTP <=> (8S)-3',8-Cyclo-7,8-dihydroguanosine 5'-triphosphate. GTP + S-Adenosyl-L-methionine + Reduced acceptor <=> (8S)-3',8-Cyclo-7,8-dihydroguanosine 5'-triphosphate + 5'-Deoxyadenosine + L-Methionine + Acceptor (R09394, EC 4.1.99.22). Catalysed by GTP 3',8-cyclase: moaA1 (Bpet3681), moaA2 (Bpet4994).
Step 2: (8S)-3',8-Cyclo-7,8-dihydroguanosine 5'-triphosphate <=> Precursor Z. (8S)-3',8-Cyclo-7,8-dihydroguanosine 5'-triphosphate + H2O <=> Precursor Z + Diphosphate (R11372, EC 4.6.1.17). Catalysed by cyclic pyranopterin monophosphate synthase: moaC (Bpet3669).
Step 3: Precursor Z <=> Molybdopterin. Precursor Z + 2 Thiocarboxy-[sulfur-carrier protein] <=> Molybdopterin + 2 Sulfur-carrier protein (R09395, EC 2.8.1.12). Catalysed by molybdopterin synthase catalytic subunit: moaE (Bpet3671).
Step 4: Molybdopterin <=> Adenylated molybdopterin. ATP + Molybdopterin <=> Diphosphate + Adenylated molybdopterin (R09726, EC 2.7.7.75). Catalysed by molybdopterin adenylyltransferase: moaB (Bpet3672); molybdopterin adenylyltransferase: mogA (Bpet3611).
Step 5: Adenylated molybdopterin <=> Molybdoenzyme molybdenum cofactor. Adenylated molybdopterin + Molybdate <=> Molybdoenzyme molybdenum cofactor + AMP + H2O (R09735, EC 2.10.1.1). Catalysed by molybdopterin molybdotransferase: moeA (Bpet3673), moeA (Bpet4670).

UDP-ManNAc3NAcA biosynthesis, UDP-GlcNAc => UDP-ManNAc3NAcA (module M01035, complete in this genome)
Step 1: UDP-N-acetyl-alpha-D-glucosamine <=> UDP-N-acetyl-2-amino-2-deoxy-D-glucuronate. UDP-N-acetyl-alpha-D-glucosamine + 2 NAD+ + H2O <=> UDP-N-acetyl-2-amino-2-deoxy-D-glucuronate + 2 NADH + 2 H+ (R00421, EC 1.1.1.136). Catalysed by UDP-N-acetyl-D-glucosamine/UDP-N-acetyl-D-galactosamine dehydrogenase: Bpet0233, wbpO (Bpet4030).
Step 2: UDP-N-acetyl-2-amino-2-deoxy-D-glucuronate <=> UDP-2-acetamido-2-deoxy-alpha-D-ribo-hex-3-uluronate. UDP-N-acetyl-2-amino-2-deoxy-D-glucuronate + NAD+ <=> UDP-2-acetamido-2-deoxy-alpha-D-ribo-hex-3-uluronate + NADH + H+ (R10140, EC 1.1.1.335). Catalysed by UDP-N-acetyl-2-amino-2-deoxyglucuronate dehydrogenase: wlbA (Bpet4814).
Step 3: UDP-2-acetamido-2-deoxy-alpha-D-ribo-hex-3-uluronate <=> UDP-2-acetamido-3-amino-2,3-dideoxy-alpha-D-glucuronate. UDP-2-acetamido-2-deoxy-alpha-D-ribo-hex-3-uluronate + L-Glutamate <=> UDP-2-acetamido-3-amino-2,3-dideoxy-alpha-D-glucuronate + 2-Oxoglutarate (R10141, EC 2.6.1.98). Catalysed by UDP-2-acetamido-2-deoxy-ribo-hexuluronate aminotransferase: wlbC (Bpet4818).
Step 4: UDP-2-acetamido-3-amino-2,3-dideoxy-alpha-D-glucuronate <=> UDP-2,3-diacetamido-2,3-dideoxy-alpha-D-glucuronate. Acetyl-CoA + UDP-2-acetamido-3-amino-2,3-dideoxy-alpha-D-glucuronate <=> CoA + UDP-2,3-diacetamido-2,3-dideoxy-alpha-D-glucuronate (R10100, EC 2.3.1.201). Catalysed by UDP-2-acetamido-3-amino-2,3-dideoxy-glucuronate N-acetyltransferase: wlbB (Bpet4817).
Step 5: UDP-2,3-diacetamido-2,3-dideoxy-alpha-D-glucuronate <=> UDP-2,3-diacetamido-2,3-dideoxy-alpha-D-mannuronate (R09600, EC 5.1.3.23). Catalysed by UDP-GlcNAc3NAcA epimerase: wlbD (Bpet4819).

Adenine ribonucleotide biosynthesis, IMP => ADP,ATP (module M00049, complete in this genome)
Step 1: IMP <=> N6-(1,2-Dicarboxyethyl)-AMP. GTP + IMP + L-Aspartate <=> GDP + Orthophosphate + N6-(1,2-Dicarboxyethyl)-AMP (R01135, EC 6.3.4.4). Catalysed by adenylosuccinate synthase: purA (Bpet2031).
Step 2: N6-(1,2-Dicarboxyethyl)-AMP <=> AMP. N6-(1,2-Dicarboxyethyl)-AMP <=> Fumarate + AMP (R01083, EC 4.3.2.2). Catalysed by adenylosuccinate lyase: purB.
Step 3: AMP <=> ADP. ATP + AMP <=> 2 ADP (R00127, EC 2.7.4.3). Catalysed by adenylate kinase: adk (Bpet2673).
Step 4: ADP <=> ATP. ATP + NDP <=> ADP + Nucleoside triphosphate (R00331, EC 2.7.4.6). Catalysed by nucleoside-diphosphate kinase: ndk.

CMP-KDO biosynthesis, ribulose-5P => CMP-KDO (module M00063, complete in this genome)
Step 1: D-Ribulose 5-phosphate <=> D-Arabinose 5-phosphate. D-Arabinose 5-phosphate <=> D-Ribulose 5-phosphate (R01530, EC 5.3.1.13). Catalysed by arabinose-5-phosphate isomerase: Bpet0453.
Step 2: D-Arabinose 5-phosphate <=> 3-Deoxy-D-manno-octulosonate 8-phosphate. 3-Deoxy-D-manno-octulosonate 8-phosphate + Orthophosphate <=> Phosphoenolpyruvate + D-Arabinose 5-phosphate + H2O (R03254, EC 2.5.1.55). Catalysed by 2-dehydro-3-deoxyphosphooctonate aldolase (KDO 8-P synthase): kdsA (Bpet1801).
Step 3: 3-Deoxy-D-manno-octulosonate 8-phosphate <=> 3-Deoxy-D-manno-octulosonate. 3-Deoxy-D-manno-octulosonate 8-phosphate + H2O <=> 3-Deoxy-D-manno-octulosonate + Orthophosphate (R03350, EC 3.1.3.45). Catalysed by 3-deoxy-D-manno-octulosonate 8-phosphate phosphatase (KDO 8-P phosphatase): kdsC (Bpet0452).
Step 4: 3-Deoxy-D-manno-octulosonate <=> CMP-3-deoxy-D-manno-octulosonate. CTP + 3-Deoxy-D-manno-octulosonate <=> Diphosphate + CMP-3-deoxy-D-manno-octulosonate (R03351, EC 2.7.7.38). Catalysed by 3-deoxy-manno-octulosonate cytidylyltransferase (CMP-KDO synthetase): kdsB (Bpet2672).

Benzene/toluene degradation, benzene => catechol / toluene => 3-methylcatechol (module M00547, complete in this genome)
Step 1: Benzene <=> cis-1,2-Dihydrobenzene-1,2-diol. Benzene + Oxygen + NADH + H+ <=> cis-1,2-Dihydrobenzene-1,2-diol + NAD+ (R03543, EC 1.14.12.3). Catalysed by benzene/toluene/chlorobenzene dioxygenase subunit alpha: Bpet3738; benzene/toluene/chlorobenzene dioxygenase subunit beta: Bpet3739; benzene/toluene/chlorobenzene dioxygenase ferredoxin component: Bpet3740; benzene/toluene/chlorobenzene dioxygenase ferredoxin reductase component: Bpet3741.
Step 2: cis-1,2-Dihydrobenzene-1,2-diol <=> Catechol. cis-1,2-Dihydrobenzene-1,2-diol + NAD+ <=> Catechol + NADH + H+ (R00812, EC 1.3.1.19). Catalysed by cis-1,2-dihydrobenzene-1,2-diol/chlorobenzene dihydrodiol dehydrogenase: hcaB (Bpet3742).
Step 3: New starting compound: Toluene <=> Toluene-cis-dihydrodiol. Toluene + Oxygen + NADH + H+ <=> Toluene-cis-dihydrodiol + NAD+ (R03559, EC 1.14.12.11). Catalysed by benzene/toluene/chlorobenzene dioxygenase subunit alpha: Bpet3738; benzene/toluene/chlorobenzene dioxygenase subunit beta: Bpet3739; benzene/toluene/chlorobenzene dioxygenase ferredoxin component: Bpet3740; benzene/toluene/chlorobenzene dioxygenase ferredoxin reductase component: Bpet3741.
Step 4: Toluene-cis-dihydrodiol <=> 2,3-Dihydroxytoluene. Toluene-cis-dihydrodiol + NAD+ <=> 2,3-Dihydroxytoluene + NADH + H+ (R04088, EC 1.3.1.19). Catalysed by cis-1,2-dihydrobenzene-1,2-diol/chlorobenzene dihydrodiol dehydrogenase: hcaB.

Glycine cleavage system (module M00621, complete in this genome)
Step 1: Glycine + Lipoylprotein <=> [Protein]-S8-aminomethyldihydrolipoyllysine + CO2 (R03425, EC 1.4.4.2). Catalysed by glycine cleavage system P protein (glycine dehydrogenase): gcvP (Bpet4074).
Step 2: [Protein]-S8-aminomethyldihydrolipoyllysine + Tetrahydrofolate <=> Dihydrolipoylprotein + 5,10-Methylenetetrahydrofolate + Ammonia (R04125, EC 2.1.2.10). Catalysed by glycine cleavage system T protein (aminomethyltransferase): gcvT (Bpet4076).
Step 3: Dihydrolipoylprotein <=> Lipoylprotein. Dihydrolipoylprotein + NAD+ <=> Lipoylprotein + NADH + H+ (R03815, EC 1.8.1.4). Catalysed by dihydrolipoyl dehydrogenase: Bpet1515, odhL, pdhD, Bpet3017, Bpet3508.
Step 4: From the substrate of step 2: Glycine + Tetrahydrofolate <=> Ammonia + 5,10-Methylenetetrahydrofolate. Glycine + Tetrahydrofolate + NAD+ <=> 5,10-Methylenetetrahydrofolate + Ammonia + CO2 + NADH + H+ (R01221, EC 1.4.1.27). Catalysed by glycine cleavage system P protein (glycine dehydrogenase): gcvP; dihydrolipoyl dehydrogenase: Bpet1515, odhL, pdhD, Bpet3017, Bpet3508; glycine cleavage system T protein (aminomethyltransferase): gcvT; glycine cleavage system H protein: gcvH (Bpet4075).

Catechol ortho-cleavage, catechol => 3-oxoadipate (module M00568, complete in this genome)
Step 1: Catechol <=> cis,cis-Muconate. Catechol + Oxygen <=> cis,cis-Muconate (R00817, EC 1.13.11.1). Catalysed by catechol 1,2-dioxygenase: catA2 (Bpet1400).
Step 2: cis,cis-Muconate <=> (S)-5-Oxo-2,5-dihydrofuran-2-acetate (R06989, EC 5.5.1.1). Catalysed by muconate cycloisomerase: catB1 (Bpet1401), catB3 (Bpet3349), catB4 (Bpet3734).
Step 3: (S)-5-Oxo-2,5-dihydrofuran-2-acetate <=> 2-Oxo-2,3-dihydrofuran-5-acetate (R06990, EC 5.3.3.4). Catalysed by muconolactone D-isomerase: Bpet1390, catC (Bpet4530).
Step 4: 2-Oxo-2,3-dihydrofuran-5-acetate <=> 3-Oxoadipate. 2-Oxo-2,3-dihydrofuran-5-acetate + H2O <=> 3-Oxoadipate (R02991, EC 3.1.1.24). Catalysed by 3-oxoadipate enol-lactonase: Bpet1391, Bpet4532.

Leucine biosynthesis, 2-oxoisovalerate => 2-oxoisocaproate (module M00432, complete in this genome)
Step 1: 3-Methyl-2-oxobutanoic acid + Acetyl-CoA <=> alpha-Isopropylmalate. alpha-Isopropylmalate + CoA <=> Acetyl-CoA + 3-Methyl-2-oxobutanoic acid + H2O (R01213, EC 2.3.3.13). Catalysed by 2-isopropylmalate synthase: leuA (Bpet0083).
Step 2: alpha-Isopropylmalate => (2R,3S)-3-Isopropylmalate. alpha-Isopropylmalate <=> 2-Isopropylmaleate + H2O (R03968, EC 4.2.1.33). Catalysed by 3-isopropylmalate/(R)-2-methylmalate dehydratase large subunit: leuC1 (Bpet1665), leuC2 (Bpet3037), leuC3 (Bpet4774); 3-isopropylmalate/(R)-2-methylmalate dehydratase small subunit: Bpet1666, leuD1 (Bpet3036), leuD2 (Bpet4773). Then: (2R,3S)-3-Isopropylmalate <=> 2-Isopropylmaleate + H2O (R04001, EC 4.2.1.33). Catalysed by 3-isopropylmalate/(R)-2-methylmalate dehydratase large subunit: leuC1, leuC2, leuC3; 3-isopropylmalate/(R)-2-methylmalate dehydratase small subunit: Bpet1666, leuD1, leuD2.
Step 3: (2R,3S)-3-Isopropylmalate <=> 4-Methyl-2-oxopentanoate. (2R,3S)-3-Isopropylmalate + NAD+ <=> (2S)-2-Isopropyl-3-oxosuccinate + NADH + H+ (R04426, EC 1.1.1.85). Catalysed by 3-isopropylmalate dehydrogenase: leuB (Bpet3035). Then: 4-Methyl-2-oxopentanoate + CO2 <=> (2S)-2-Isopropyl-3-oxosuccinate (R01652). Non-enzymatic.

Fatty acid biosynthesis, initiation (module M00082, complete in this genome)
Step 1: Acetyl-CoA <=> Malonyl-CoA. ATP + Acetyl-CoA + HCO3- <=> ADP + Orthophosphate + Malonyl-CoA (R00742, EC 6.4.1.2). Catalysed by acetyl-CoA carboxylase, biotin carboxylase subunit: Bpet0575; acetyl-CoA carboxylase carboxyl transferase subunit alpha: accA2 (Bpet3449); acetyl-CoA carboxylase carboxyl transferase subunit beta: accD (Bpet1739); acetyl-CoA carboxylase biotin carboxyl carrier protein: accB2 (Bpet0574).
Step 2: Malonyl-CoA <=> Malonyl-[acyl-carrier protein]. Malonyl-CoA + Acyl-carrier protein <=> CoA + Malonyl-[acyl-carrier protein] (R01626, EC 2.3.1.39). Catalysed by [acyl-carrier-protein] S-malonyltransferase: fabD (Bpet1754).
Step 3: From the substrate of step 1: Acetyl-CoA <=> Acetyl-[acyl-carrier protein]. Reaction R01624. No gene is listed for this step.
Step 4: Acetyl-[acyl-carrier protein] + Malonyl-[acyl-carrier protein] <=> Acetoacetyl-[acp]. Reaction R04355 (Bpet4436, fabF, Bpet4127, Bpet4439), as in step 1 of module M00083.
Alternative to steps 3-4: Acetyl-CoA + Malonyl-[acyl-carrier protein] <=> Acetoacetyl-[acp]. Acetyl-CoA + Malonyl-[acyl-carrier protein] <=> Acetoacetyl-[acp] + CoA + CO2 (R10707, EC 2.3.1.180). Catalysed by 3-oxoacyl-[acyl-carrier-protein] synthase III: fabH (Bpet1753), Bpet4855.

Lipoic acid biosynthesis, plants and bacteria, octanoyl-ACP => dihydrolipoyl-E2/H (module M00881, complete in this genome)
Step 1: Octanoyl-[acp] <=> [Lipoyl-carrier protein E2]-N6-octanoyl-L-lysine. Octanoyl-[acp] + Lipoyl-carrier protein E2 <=> [Lipoyl-carrier protein E2]-N6-octanoyl-L-lysine + Acyl-carrier protein (R12427, EC 2.3.1.181). Catalysed by lipoyl(octanoyl) transferase: lipB (Bpet4804).
Step 2: [Lipoyl-carrier protein E2]-N6-octanoyl-L-lysine <=> Enzyme N6-(dihydrolipoyl)lysine. [Lipoyl-carrier protein E2]-N6-octanoyl-L-lysine + [Fe-S] cluster scaffold protein carrying a [4Fe-4S]2+ cluster + 2 S-Adenosyl-L-methionine + 2 Reduced [2Fe-2S] ferredoxin + 8 H+ <=> Enzyme N6-(dihydrolipoyl)lysine + [Fe-S] cluster scaffold protein + 2 Hydrogen sulfide + 4 Fe2+ + 2 L-Methionine + 2 5'-Deoxyadenosine + 2 Oxidized [2Fe-2S] ferredoxin (R12423, EC 2.8.1.8). Catalysed by lipoyl synthase: lipA (Bpet4803).
Step 3: From the substrate of step 1: Octanoyl-[acp] <=> [Glycine cleavage system H]-N6-octanoyl-L-lysine. Octanoyl-[acp] + Glycine cleavage system H <=> [Glycine cleavage system H]-N6-octanoyl-L-lysine + Acyl-carrier protein (R12428, EC 2.3.1.181). Catalysed by lipoyl(octanoyl) transferase: lipB.
Step 4: [Glycine cleavage system H]-N6-octanoyl-L-lysine <=> Dihydrolipoylprotein. [Glycine cleavage system H]-N6-octanoyl-L-lysine + [Fe-S] cluster scaffold protein carrying a [4Fe-4S]2+ cluster + 2 S-Adenosyl-L-methionine + 2 Reduced [2Fe-2S] ferredoxin + 8 H+ <=> Dihydrolipoylprotein + [Fe-S] cluster scaffold protein + 2 Hydrogen sulfide + 4 Fe2+ + 2 L-Methionine + 2 5'-Deoxyadenosine + 2 Oxidized [2Fe-2S] ferredoxin (R12424, EC 2.8.1.8). Catalysed by lipoyl synthase: lipA.
